# Metabolic pathways - Deinococcus sp. D7000 (part 6 of 7)
KEGG pathway deid01100
Organism: Deinococcus sp. D7000 (Prokaryotes > Bacteria > Deinococcota > Deinococcus)
Projected from a reference pathway through KEGG orthologs, so not all of it need apply to this organism.
Only part of this genome's gene assignments is listed here.

## Further reactions
  2-(alpha-Hydroxypropyl)thiamine diphosphate <=> Enzyme N6-(S-propyldihydrolipoyl)lysine. 2-(alpha-Hydroxypropyl)thiamine diphosphate + Enzyme N6-(lipoyl)lysine <=> Enzyme N6-(S-propyldihydrolipoyl)lysine + Thiamin diphosphate (R10997, EC 1.2.4.4). Catalysed by 2-oxoisovalerate dehydrogenase E1 component subunit alpha: HLB42_16830; 2-oxoisovalerate dehydrogenase E1 component subunit beta: HLB42_16835.
  (S)-3-Methyl-2-oxopentanoic acid <=> L-Isoleucine. L-Isoleucine + NAD+ + H2O <=> (S)-3-Methyl-2-oxopentanoic acid + Ammonia + NADH + H+ (R02196, EC 1.4.1.9). Catalysed by leucine dehydrogenase: HLB42_13405.
  (S)-3-Methyl-2-oxopentanoic acid <=> [Dihydrolipoyllysine-residue (2-methylpropanoyl)transferase] S-(2-methylbutanoyl)dihydrolipoyllysine. (S)-3-Methyl-2-oxopentanoic acid + Enzyme N6-(lipoyl)lysine <=> [Dihydrolipoyllysine-residue (2-methylpropanoyl)transferase] S-(2-methylbutanoyl)dihydrolipoyllysine + CO2 (R04225, EC 1.2.4.4). Catalysed by 2-oxoisovalerate dehydrogenase E1 component subunit alpha: HLB42_16830; 2-oxoisovalerate dehydrogenase E1 component subunit beta: HLB42_16835.
  (S)-2-Methylbutanoyl-CoA <=> [Dihydrolipoyllysine-residue (2-methylpropanoyl)transferase] S-(2-methylbutanoyl)dihydrolipoyllysine. (S)-2-Methylbutanoyl-CoA + Enzyme N6-(dihydrolipoyl)lysine <=> CoA + [Dihydrolipoyllysine-residue (2-methylpropanoyl)transferase] S-(2-methylbutanoyl)dihydrolipoyllysine (R03174, EC 2.3.1.168). Catalysed by 2-oxoisovalerate dehydrogenase E2 component (dihydrolipoyl transacylase): HLB42_16845.
  alpha-D-Glucose <=> D-Fructose (R00878, EC 5.3.1.5). Catalysed by xylose isomerase: HLB42_19885.
  D-Fructose <=> D-Fructose 6-phosphate. ATP + D-Fructose <=> ADP + D-Fructose 6-phosphate (R00760, EC 2.7.1.4). Catalysed by fructokinase: HLB42_15030.
  D-Fructose 1-phosphate <=> Glycerone phosphate. D-Fructose 1-phosphate <=> Glycerone phosphate + D-Glyceraldehyde (R02568, EC 4.1.2.13). Catalysed by fructose-bisphosphate aldolase, class II: fba.
  D-Fructose 1-phosphate <=> D-Fructose 1,6-bisphosphate. ATP + D-Fructose 1-phosphate <=> ADP + D-Fructose 1,6-bisphosphate (R13203, EC 2.7.1.56). Catalysed by 1-phosphofructokinase: pfkB (HLB42_17830).
  D-Fructose <=> D-Fructose 1-phosphate. Protein N(pi)-phospho-L-histidine + D-Fructose <=> Protein histidine + D-Fructose 1-phosphate (R03232, EC 2.7.1.202). Catalysed by fructose PTS system EIIBC or EIIC component: HLB42_17835.
  alpha-D-Glucose <=> beta-D-Glucose (R01602, EC 5.1.3.3). Catalysed by aldose 1-epimerase: HLB42_02360, HLB42_04040.
  beta-D-Glucose <=> beta-D-Glucose 6-phosphate. ATP + beta-D-Glucose <=> ADP + beta-D-Glucose 6-phosphate (R01600, EC 2.7.1.2). Catalysed by glucokinase: HLB42_00560.
  beta-D-Glucose <=> beta-D-Glucose 6-phosphate. Polyphosphate + beta-D-Glucose <=> Polyphosphate + beta-D-Glucose 6-phosphate (R02187, EC 2.7.1.63). Catalysed by polyphosphate glucokinase: HLB42_09925.
  alpha-D-Glucose <=> Dextrin. Dextrin + H2O <=> D-Glucose + Dextrin (R01791, EC 3.2.1.3). Catalysed by glucoamylase: HLB42_19450.
  CTP <=> CMP. CTP + H2O <=> CMP + Diphosphate (R00515, EC 3.6.1.-). Catalysed by nucleoside triphosphate pyrophosphatase: maf (HLB42_01740).
  CMP <=> Cytidine. CMP + H2O <=> Cytidine + Orthophosphate (R00511, EC 3.1.3.5). Catalysed by 5'-nucleotidase: HLB42_10525, HLB42_21060; 5'/3'-nucleotidase: surE; 5'-nucleotidase / UDP-sugar diphosphatase: HLB42_03940.
  Cytidine <=> Uridine. Cytidine + H2O <=> Uridine + Ammonia (R01878, EC 3.5.4.5). Catalysed by cytidine deaminase: cdd (HLB42_03650).
  Uracil <=> Pseudouridine 5'-phosphate. Uracil + D-Ribose 5-phosphate <=> Pseudouridine 5'-phosphate + H2O (R01055, EC 4.2.1.70). Catalysed by pseudouridylate synthase: HLB42_14450, HLB42_17660.
  Cytidine <=> Cytosine. Cytidine + Orthophosphate <=> Cytosine + alpha-D-Ribose 1-phosphate (R02296, EC 2.4.2.2). Catalysed by pyrimidine-nucleoside phosphorylase: HLB42_00540.
  CMP <=> Cytidine. ATP + Cytidine <=> ADP + CMP (R00513, EC 2.7.1.48). Catalysed by uridine kinase: HLB42_06560, udk (HLB42_13410).
  CMP <=> Cytidine. UTP + Cytidine <=> UDP + CMP (R00516). Catalysed by uridine kinase: HLB42_06560, udk.
  CMP <=> Cytidine. GTP + Cytidine <=> GDP + CMP (R00517, EC 2.7.1.48). Catalysed by uridine kinase: HLB42_06560, udk.
  CMP <=> Cytidine. dATP + Cytidine <=> dADP + CMP (R01548). Catalysed by uridine kinase: HLB42_06560, udk.
  CMP <=> Cytidine. dGTP + Cytidine <=> dGDP + CMP (R02091). Catalysed by uridine kinase: HLB42_06560, udk.
  CMP <=> Cytidine. dCTP + Cytidine <=> dCDP + CMP (R02371). Catalysed by uridine kinase: HLB42_06560, udk.
  CMP <=> Cytidine. dUTP + Cytidine <=> dUDP + CMP (R02372). Catalysed by uridine kinase: HLB42_06560, udk.
  CDP <=> CMP. ATP + CMP <=> ADP + CDP (R00512, EC 2.7.4.25). Catalysed by CMP/dCMP kinase: cmk (HLB42_02530).
  dCTP <=> dUTP. dCTP + H2O <=> dUTP + Ammonia (R02325, EC 3.5.4.13). Catalysed by dCTP deaminase: HLB42_00920.
  dUDP <=> dUMP. ATP + dUMP <=> ADP + dUDP (R02098, EC 2.7.4.9). Catalysed by dTMP kinase: tmk.
  L-Lysine <=> (3S)-3,6-Diaminohexanoate (R00461, EC 5.4.3.2). Catalysed by lysine 2,3-aminomutase: HLB42_02490.
  L-Serine <=> Dehydroalanine. L-Serine <=> Dehydroalanine + H2O (R00590, EC 4.3.1.17). Catalysed by L-serine dehydratase: sdaAA, sdaAB.
  L-Serine <=> 5,10-Methylenetetrahydromethanopterin. L-Serine + 5,6,7,8-Tetrahydromethanopterin <=> 5,10-Methylenetetrahydromethanopterin + Glycine + H2O (R09099, EC 2.1.2.1). Catalysed by glycine hydroxymethyltransferase: HLB42_07020.
  D-Glycerate <=> 2-Hydroxy-3-oxopropanoate. D-Glycerate + NAD+ <=> 2-Hydroxy-3-oxopropanoate + NADH + H+ (R01745, EC 1.1.1.60). Catalysed by 2-hydroxy-3-oxopropionate reductase: HLB42_15690, HLB42_18775.
  D-Glycerate <=> 2-Hydroxy-3-oxopropanoate. D-Glycerate + NADP+ <=> 2-Hydroxy-3-oxopropanoate + NADPH + H+ (R01747, EC 1.1.1.60). Catalysed by 2-hydroxy-3-oxopropionate reductase: HLB42_15690, HLB42_18775.
  Chitobiose <=> N-Acetyl-D-glucosamine. Chitobiose + H2O <=> 2 N-Acetyl-D-glucosamine (R00022, EC 3.2.1.52). Catalysed by beta-N-acetylhexosaminidase: nagZ (HLB42_02235), nagZ (HLB42_07375); hexosaminidase: HLB42_07365.
  Protoporphyrin <=> Magnesium protoporphyrin. ATP + Protoporphyrin + Magnesium cation + H2O <=> ADP + Orthophosphate + Magnesium protoporphyrin + 2 H+ (R03877, EC 6.6.1.1). Catalysed by magnesium chelatase subunit I: HLB42_15080.
  Heme <=> Heme O. Heme + H2O + trans,trans-Farnesyl diphosphate <=> Heme O + Diphosphate (R07411, EC 2.5.1.141). Catalysed by heme o synthase: HLB42_12285.
  Heme O <=> Heme A. Heme O + H2O + 2 Acceptor <=> Heme A + 2 Reduced acceptor (R07412, EC 1.17.99.9). Catalysed by heme a synthase: HLB42_12290.
  Hydroxyproline <=> L-1-Pyrroline-3-hydroxy-5-carboxylate. Hydroxyproline + NAD+ <=> L-1-Pyrroline-3-hydroxy-5-carboxylate + NADH + H+ (R03291, EC 1.5.1.2). Catalysed by pyrroline-5-carboxylate reductase: proC, HLB42_18290.
  Hydroxyproline <=> L-1-Pyrroline-3-hydroxy-5-carboxylate. Hydroxyproline + NADP+ <=> L-1-Pyrroline-3-hydroxy-5-carboxylate + NADPH + H+ (R03293, EC 1.5.1.2). Catalysed by pyrroline-5-carboxylate reductase: proC, HLB42_18290.
  alpha-D-Ribose 1-phosphate <=> D-Ribose 5-phosphate (R01057, EC 5.4.2.2, 5.4.2.7). Catalysed by phosphoglucomutase: HLB42_09130; phosphopentomutase: HLB42_01365.
  UMP <=> UTP. UTP + H2O <=> UMP + Diphosphate (R00662, EC 3.6.1.-). Catalysed by nucleoside triphosphate pyrophosphatase: maf.
  UMP <=> Uridine. UMP + H2O <=> Uridine + Orthophosphate (R00963, EC 3.1.3.5). Catalysed by 5'-nucleotidase: HLB42_10525, HLB42_21060; 5'/3'-nucleotidase: surE; 5'-nucleotidase / UDP-sugar diphosphatase: HLB42_03940.
  UMP <=> Uracil. UMP + Diphosphate <=> Uracil + 5-Phospho-alpha-D-ribose 1-diphosphate (R00966, EC 2.4.2.9). Catalysed by uracil phosphoribosyltransferase: upp (HLB42_05145); pyrimidine operon attenuation protein / uracil phosphoribosyltransferase: pyrR (HLB42_01340).
  UMP <=> Uridine. UTP + Uridine <=> UDP + UMP (R00967). Catalysed by uridine kinase: HLB42_06560, udk.
  UMP <=> Uridine. GTP + Uridine <=> GDP + UMP (R00968, EC 2.7.1.48). Catalysed by uridine kinase: HLB42_06560, udk.
  UMP <=> Uridine. ITP + Uridine <=> IDP + UMP (R00970). Catalysed by uridine kinase: HLB42_06560, udk.
  UMP <=> Uridine. dGTP + Uridine <=> dGDP + UMP (R01880). Catalysed by uridine kinase: HLB42_06560, udk.
  UMP <=> Uridine. dTTP + Uridine <=> dTDP + UMP (R02097). Catalysed by uridine kinase: HLB42_06560, udk.
  UMP <=> Uridine. dCTP + Uridine <=> dCDP + UMP (R02327). Catalysed by uridine kinase: HLB42_06560, udk.
  UMP <=> Uridine. dUTP + Uridine <=> dUDP + UMP (R02332). Catalysed by uridine kinase: HLB42_06560, udk.
  Riboflavin <=> FMN. FMN + H2O <=> Riboflavin + Orthophosphate (R00548, EC 3.1.3.2). Catalysed by acid phosphatase (class B): aphA (HLB42_06855).
  Thiamin diphosphate <=> Thiamin monophosphate. Thiamin diphosphate + H2O <=> Thiamin monophosphate + Orthophosphate (R00615, EC 3.6.1.-). Catalysed by ribosome biogenesis GTPase / thiamine phosphate phosphatase: rsgA.
  Thiamin diphosphate <=> Thiamin triphosphate. Thiamin diphosphate + ADP <=> Thiamin triphosphate + AMP (R11319, EC 2.7.4.3). Catalysed by adenylate kinase: HLB42_05545.
  Inositol 1-phosphate <=> myo-Inositol. Inositol 1-phosphate + H2O <=> myo-Inositol + Orthophosphate (R01185, EC 3.1.3.25). Catalysed by myo-inositol-1(or 4)-monophosphatase: HLB42_00735.
  Menaquinone <=> Menaquinol. Menaquinone + H+ + NADH <=> Menaquinol + NAD+ (R02964, EC 1.6.5.2). Catalysed by NAD(P)H dehydrogenase (quinone): wrbA (HLB42_07590), wrbA (HLB42_17135).
  2-Polyprenyl-6-methoxy-1,4-benzoquinone <=> 2-Polyprenyl-3-methyl-6-methoxy-1,4-benzoquinone. 2-Polyprenyl-6-methoxy-1,4-benzoquinone + S-Adenosyl-L-methionine <=> 2-Polyprenyl-3-methyl-6-methoxy-1,4-benzoquinone + S-Adenosyl-L-homocysteine (R08774). Catalysed by demethylmenaquinone methyltransferase / 2-methoxy-6-polyprenyl-1,4-benzoquinol methylase: ubiE.
  meso-2,6-Diaminoheptanedioate <=> UDP-N-acetylmuramoyl-L-alanyl-gamma-D-glutamyl-meso-2,6-diaminopimelate. ATP + UDP-N-acetylmuramoyl-L-alanyl-D-glutamate + meso-2,6-Diaminoheptanedioate <=> ADP + Orthophosphate + UDP-N-acetylmuramoyl-L-alanyl-gamma-D-glutamyl-meso-2,6-diaminopimelate (R02788, EC 6.3.2.13). Catalysed by UDP-N-acetylmuramoyl-L-alanyl-D-glutamate--2,6-diaminopimelate ligase: HLB42_16740.
  UDP-N-acetylmuramoyl-L-alanyl-gamma-D-glutamyl-meso-2,6-diaminopimelate <=> UDP-N-acetylmuramoyl-L-alanyl-D-glutamyl-6-carboxy-L-lysyl-D-alanyl-D-alanine. ATP + UDP-N-acetylmuramoyl-L-alanyl-gamma-D-glutamyl-meso-2,6-diaminopimelate + D-Alanyl-D-alanine <=> ADP + Orthophosphate + UDP-N-acetylmuramoyl-L-alanyl-D-glutamyl-6-carboxy-L-lysyl-D-alanyl-D-alanine (R04617, EC 6.3.2.10). Catalysed by UDP-N-acetylmuramoyl-tripeptide--D-alanyl-D-alanine ligase: murF (HLB42_05365).
  UDP-N-acetylmuramoyl-L-alanyl-D-glutamyl-6-carboxy-L-lysyl-D-alanyl-D-alanine <=> Undecaprenyl-diphospho-N-acetylmuramoyl-L-alanyl-D-glutamyl-meso-2,6-diaminopimeloyl-D-alanyl-D-alanine. UDP-N-acetylmuramoyl-L-alanyl-D-glutamyl-6-carboxy-L-lysyl-D-alanyl-D-alanine + di-trans,poly-cis-Undecaprenyl phosphate <=> UMP + Undecaprenyl-diphospho-N-acetylmuramoyl-L-alanyl-D-glutamyl-meso-2,6-diaminopimeloyl-D-alanyl-D-alanine (R05630, EC 2.7.8.13). Catalysed by phospho-N-acetylmuramoyl-pentapeptide-transferase: HLB42_11245.
  Undecaprenyl-diphospho-N-acetylmuramoyl-L-alanyl-D-glutamyl-meso-2,6-diaminopimeloyl-D-alanyl-D-alanine <=> Undecaprenyl-diphospho-N-acetylmuramoyl-(N-acetylglucosamine)-L-alanyl-D-glutamyl-meso-2,6-diaminopimeloyl-D-alanyl-D-alanine. Undecaprenyl-diphospho-N-acetylmuramoyl-L-alanyl-D-glutamyl-meso-2,6-diaminopimeloyl-D-alanyl-D-alanine + UDP-N-acetyl-alpha-D-glucosamine <=> Undecaprenyl-diphospho-N-acetylmuramoyl-(N-acetylglucosamine)-L-alanyl-D-glutamyl-meso-2,6-diaminopimeloyl-D-alanyl-D-alanine + UDP (R05032, EC 2.4.1.227). Catalysed by UDP-N-acetylglucosamine--N-acetylmuramyl-(pentapeptide) pyrophosphoryl-undecaprenol N-acetylglucosamine transferase: murG (HLB42_04300).
  Sucrose <=> D-Glucose + D-Fructose. Sucrose + H2O <=> D-Fructose + D-Glucose (R00801, EC 3.2.1.20). Catalysed by alpha-glucosidase: HLB42_06145, HLB42_10055.
  Sucrose <=> D-Fructose. Sucrose + Amylose <=> D-Fructose + Amylose (R01823, EC 2.4.1.4). Catalysed by amylosucrase: HLB42_04465.
  Cellobiose <=> D-Glucose. Cellobiose + H2O <=> 2 D-Glucose (R00306, EC 3.2.1.21). Catalysed by beta-glucosidase: HLB42_08350; beta-glucosidase: HLB42_08340.
  Cellodextrin <=> Cellobiose. Cellodextrin + (n-2) H2O <=> (n-2) D-Glucose + Cellobiose (R02887, EC 3.2.1.21). Catalysed by beta-glucosidase: HLB42_08350; beta-glucosidase: HLB42_08340.
  beta-D-Glucoside <=> D-Glucose. beta-D-Glucoside + H2O <=> D-Glucose + ROH (R03527, EC 3.2.1.21). Catalysed by beta-glucosidase: HLB42_08350; beta-glucosidase: HLB42_08340.
  D-Glucuronolactone <=> D-Glucarate. D-Glucuronolactone + NAD+ + 2 H2O <=> D-Glucarate + NADH + H+ (R02957, EC 1.2.1.3). Catalysed by aldehyde dehydrogenase (NAD+): HLB42_04255.
  Indole-3-acetaldehyde <=> Indole-3-acetate. Indole-3-acetaldehyde + NAD+ + H2O <=> Indole-3-acetate + NADH + H+ (R02678, EC 1.2.1.3). Catalysed by aldehyde dehydrogenase (NAD+): HLB42_04255.
  (Indol-3-yl)acetamide <=> Indole-3-acetate. (Indol-3-yl)acetamide + H2O <=> Indole-3-acetate + Ammonia (R03096, EC 3.5.1.4). Catalysed by amidase: HLB42_06495, HLB42_08580.
  Phenylacetyl-CoA <=> Phenylacetic acid. Phenylacetyl-CoA + H2O <=> Phenylacetic acid + CoA (R09840, EC 3.1.2.-). Catalysed by acyl-CoA thioesterase: paaI (HLB42_15995).
  3-Oxoadipate <=> 2-Maleylacetate. 3-Oxoadipate + NAD+ <=> 2-Maleylacetate + NADH + H+ (R02988, EC 1.3.1.32). Catalysed by maleylacetate reductase: HLB42_17155.
  3-Oxoadipate <=> 2-Maleylacetate. 3-Oxoadipate + NADP+ <=> 2-Maleylacetate + NADPH + H+ (R02989, EC 1.3.1.32). Catalysed by maleylacetate reductase: HLB42_17155.
  L-Formylkynurenine <=> Formylanthranilate. L-Formylkynurenine + H2O <=> Formylanthranilate + L-Alanine (R03936, EC 3.7.1.3). Catalysed by kynureninase: kynU.
  Anthranilate <=> L-Kynurenine. L-Kynurenine + H2O <=> Anthranilate + L-Alanine (R00987, EC 3.7.1.3). Catalysed by kynureninase: kynU.
  3-Hydroxyanthranilate <=> Cinnavalininate. 2 3-Hydroxyanthranilate + 4 Oxygen <=> Cinnavalininate + 2 Superoxide + 2 Hydrogen peroxide + 2 H+ (R02670, EC 1.11.1.6). Catalysed by catalase: HLB42_10090.
  Nicotinate D-ribonucleotide <=> Nicotinate. Nicotinate D-ribonucleotide + Diphosphate + ADP + Orthophosphate <=> Nicotinate + 5-Phospho-alpha-D-ribose 1-diphosphate + ATP + H2O + H+ (R01724, EC 6.3.4.21). Catalysed by nicotinate phosphoribosyltransferase: HLB42_11030.
  Nicotinate D-ribonucleotide <=> Deamino-NAD+. Deamino-NAD+ + H2O <=> AMP + Nicotinate D-ribonucleotide (R03004, EC 3.6.1.22). Catalysed by NAD+ diphosphatase: nudC (HLB42_06375).
  Nicotinate D-ribonucleotide <=> Nicotinate D-ribonucleoside. Nicotinate D-ribonucleotide + H2O <=> Nicotinate D-ribonucleoside + Orthophosphate (R03346, EC 3.1.3.5). Catalysed by 5'-nucleotidase: HLB42_10525, HLB42_21060; 5'/3'-nucleotidase: surE; 5'-nucleotidase / UDP-sugar diphosphatase: HLB42_03940.
  Nicotinate D-ribonucleoside <=> Nicotinate. Nicotinate D-ribonucleoside + Orthophosphate <=> Nicotinate + alpha-D-Ribose 1-phosphate + H+ (R02295, EC 2.4.2.1). Catalysed by purine-nucleoside phosphorylase: deoD.
  NAD+ <=> Nicotinamide. NAD+ + Histone N6-acetyl-L-lysine + H2O <=> Nicotinamide + Histone-L-lysine + O-Acetyl-ADP-ribose + H+ (R10633, EC 2.3.1.286). Catalysed by NAD-dependent protein deacetylase/lipoamidase: HLB42_06860.
  NAD+ <=> Nicotinamide. NAD+ + Protein N6-acetyl-L-lysine + H2O <=> Nicotinamide + Protein lysine + O-Acetyl-ADP-ribose + H+ (R10634, EC 2.3.1.286). Catalysed by NAD-dependent protein deacetylase/lipoamidase: HLB42_06860.
  dGDP <=> dGTP. dGTP + Pyruvate <=> dGDP + Phosphoenolpyruvate (R01858, EC 2.7.1.40). Catalysed by pyruvate kinase: pyk.
  dGDP <=> dGMP. ATP + dGMP <=> ADP + dGDP (R02090, EC 2.7.4.8). Catalysed by guanylate kinase: gmk.
  dCDP <=> dCMP. ATP + dCMP <=> ADP + dCDP (R01665, EC 2.7.4.25). Catalysed by CMP/dCMP kinase: cmk.
  4-Methyl-2-oxopentanoate <=> L-Leucine. L-Leucine + H2O + NAD+ <=> 4-Methyl-2-oxopentanoate + Ammonia + NADH + H+ (R01088, EC 1.4.1.9). Catalysed by leucine dehydrogenase: HLB42_13405.
  Links Enzyme N6-(lipoyl)lysine + 4-Methyl-2-oxopentanoate and [Dihydrolipoyllysine-residue (2-methylpropanoyl)transferase] S-(3-methylbutanoyl)dihydrolipoyllysine. 4-Methyl-2-oxopentanoate + Enzyme N6-(lipoyl)lysine <=> [Dihydrolipoyllysine-residue (2-methylpropanoyl)transferase] S-(3-methylbutanoyl)dihydrolipoyllysine + CO2 (R01702, EC 1.2.4.4). Catalysed by 2-oxoisovalerate dehydrogenase E1 component subunit alpha: HLB42_16830; 2-oxoisovalerate dehydrogenase E1 component subunit beta: HLB42_16835.
  L-Alanine <=> Pyruvate. L-Alanine + NAD+ + H2O <=> Pyruvate + Ammonia + NADH + H+ (R00396, EC 1.4.1.1). Catalysed by alanine dehydrogenase: ald (HLB42_01390).
  L-Alanine <=> D-Alanine (R00401, EC 5.1.1.1). Catalysed by alanine racemase: alr (HLB42_15915).
  2,3-Dihydroxytoluene <=> 2-Hydroxy-6-keto-2,4-heptadienoate. 2,3-Dihydroxytoluene + Oxygen <=> 2-Hydroxy-6-keto-2,4-heptadienoate (R04089, EC 1.13.11.2). Catalysed by catechol 2,3-dioxygenase: HLB42_17095.
  Formate <=> CO2. Formate + NAD+ <=> H+ + CO2 + NADH (R00519, EC 1.17.1.9). Catalysed by formate dehydrogenase major subunit: fdhF (HLB42_07950).
  4-Guanidinobutanamide <=> 4-Guanidinobutanoate. 4-Guanidinobutanamide + H2O <=> 4-Guanidinobutanoate + Ammonia (R03180, EC 3.5.1.4). Catalysed by amidase: HLB42_06495, HLB42_08580.
  Indole <=> L-Tryptophan. L-Serine + Indole <=> L-Tryptophan + H2O (R00674, EC 4.2.1.20). Catalysed by tryptophan synthase alpha chain: HLB42_11465; tryptophan synthase beta chain: trpB.
  Pyridoxal phosphate <=> Pyridoxamine phosphate. Pyridoxamine phosphate + H2O + Oxygen <=> Pyridoxal phosphate + Ammonia + Hydrogen peroxide (R00277, EC 1.4.3.5). Catalysed by pyridoxamine 5'-phosphate oxidase: pdxH.
  Pyridoxamine phosphate <=> Pyridoxamine. ATP + Pyridoxamine <=> ADP + Pyridoxamine phosphate (R02493, EC 2.7.1.35). Catalysed by pyridoxine kinase: pdxY.
  D-Gluconic acid <=> D-Glucono-1,5-lactone. D-Glucono-1,5-lactone + H2O <=> D-Gluconic acid (R01519, EC 3.1.1.17). Catalysed by gluconolactonase: HLB42_18770.
  D-Gluconic acid <=> 6-Phospho-D-gluconate. ATP + D-Gluconic acid <=> ADP + 6-Phospho-D-gluconate (R01737, EC 2.7.1.12). Catalysed by gluconokinase: HLB42_03570.
  O-Phospho-L-serine <=> L-Cysteine. O-Phospho-L-serine + Hydrogen sulfide <=> L-Cysteine + Orthophosphate (R07274, EC 2.5.1.47). Catalysed by cysteine synthase: cysK.
  Tryptamine <=> Indole-3-acetaldehyde. Tryptamine + H2O + Oxygen <=> Indole-3-acetaldehyde + Ammonia + Hydrogen peroxide (R02173, EC 1.4.3.4). Catalysed by monoamine oxidase: HLB42_05865, HLB42_10890.
  Thymine <=> Thymidine. Thymidine + Orthophosphate <=> Thymine + 2-Deoxy-D-ribose 1-phosphate (R01570, EC 2.4.2.2). Catalysed by pyrimidine-nucleoside phosphorylase: HLB42_00540.
  Thymidine <=> dTMP. ATP + Thymidine <=> ADP + dTMP (R01567, EC 2.7.1.21). Catalysed by thymidine kinase: HLB42_03960.
  dTTP <=> dTMP. dTTP + H2O <=> dTMP + Diphosphate (R11323, EC 3.6.1.-). Catalysed by nucleoside triphosphate pyrophosphatase: maf.
  Thymidine <=> dTMP. dTMP + H2O <=> Thymidine + Orthophosphate (R01569, EC 3.1.3.5). Catalysed by 5'-nucleotidase: HLB42_10525, HLB42_21060; 5'/3'-nucleotidase: surE; 5'-nucleotidase / UDP-sugar diphosphatase: HLB42_03940.
  3-Hydroxypimeloyl-CoA <=> 3-Oxopimeloyl-CoA. 3-Hydroxypimeloyl-CoA + NAD+ <=> 3-Oxopimeloyl-CoA + NADH + H+ (R05305, EC 1.1.1.35). Catalysed by 3-hydroxyacyl-CoA dehydrogenase: HLB42_05185, HLB42_06890.
  3-Oxopimeloyl-CoA <=> Glutaryl-CoA. 3-Oxopimeloyl-CoA + CoA <=> Glutaryl-CoA + Acetyl-CoA (R05586, EC 2.3.1.16). Catalysed by acetyl-CoA acyltransferase: HLB42_05170, HLB42_06905, HLB42_18980.
  Biotin <=> Biotinyl-5'-AMP. ATP + Biotin <=> Diphosphate + Biotinyl-5'-AMP (R01074, EC 6.3.4.15). Catalysed by BirA family transcriptional regulator, biotin operon repressor / biotin---[acetyl-CoA-carboxylase] ligase: HLB42_14585.
  Biotinyl-5'-AMP <=> Holo-[carboxylase]. Biotinyl-5'-AMP + Apo-[carboxylase] <=> AMP + Holo-[carboxylase] (R05145, EC 6.3.4.15). Catalysed by BirA family transcriptional regulator, biotin operon repressor / biotin---[acetyl-CoA-carboxylase] ligase: HLB42_14585.
  Allantoate <=> (S)-Ureidoglycine. Allantoate + H2O <=> (S)-Ureidoglycine + Ammonia + CO2 (R02423, EC 3.5.3.9). Catalysed by allantoate deiminase: HLB42_16565.
  (S)-Ureidoglycine <=> (S)-Ureidoglycolate. (S)-Ureidoglycine + H2O <=> (S)-Ureidoglycolate + Ammonia (R05554, EC 3.5.3.26). Catalysed by (S)-ureidoglycine aminohydrolase: HLB42_16575.
  HCO3- <=> CO2. HCO3- + H+ <=> CO2 + H2O (R10092, EC 4.2.1.1). Catalysed by carbonic anhydrase: HLB42_10395.
  Starch <=> alpha-D-Glucose. Starch + H2O <=> D-Glucose + Starch (R01790, EC 3.2.1.3). Catalysed by glucoamylase: HLB42_19450.
  Starch <=> Dextrin. Starch <=> Dextrin + Maltose (R02112, EC 3.2.1.1, 3.2.1.133). Catalysed by cyclomaltodextrinase / maltogenic alpha-amylase / neopullulanase: HLB42_11710; maltose alpha-D-glucosyltransferase / alpha-amylase: treS (HLB42_10670).
  Cyclomaltodextrin <=> Maltodextrin. Cyclomaltodextrin + H2O <=> Maltodextrin (R03122, EC 3.2.1.54). Catalysed by cyclomaltodextrinase / maltogenic alpha-amylase / neopullulanase: HLB42_11710.
  Maltodextrin <=> Maltose. Maltodextrin + H2O <=> Maltose (R11262, EC 3.2.1.1, 3.2.1.133). Catalysed by cyclomaltodextrinase / maltogenic alpha-amylase / neopullulanase: HLB42_11710; maltose alpha-D-glucosyltransferase / alpha-amylase: treS.
  Maltose <=> D-Glucose. Maltose + H2O <=> 2 D-Glucose (R00028, EC 3.2.1.20). Catalysed by alpha-glucosidase: HLB42_06145, HLB42_10055.
  Maltose <=> alpha,alpha-Trehalose (R01557, EC 5.4.99.16). Catalysed by maltose alpha-D-glucosyltransferase / alpha-amylase: treS.
  Maltose <=> D-Glucose. Amylose + n D-Glucose <=> n Maltose (R05196, EC 2.4.1.25). Catalysed by 4-alpha-glucanotransferase: malQ.
  4a-Hydroxytetrahydrobiopterin <=> Dihydrobiopterin. 4a-Hydroxytetrahydrobiopterin <=> Dihydrobiopterin + H2O (R04734, EC 4.2.1.96). Catalysed by 4a-hydroxytetrahydrobiopterin dehydratase: HLB42_12705.
  Tetrahydrobiopterin <=> 7,8-Dihydrobiopterin. Tetrahydrobiopterin + NADP+ <=> 7,8-Dihydrobiopterin + NADPH + H+ (R11765, EC 1.5.1.3). Catalysed by dihydrofolate reductase: HLB42_15635.
  Naringenin <=> Naringenin 7-O-beta-D-glucoside. Naringenin 7-O-beta-D-glucoside + H2O <=> Naringenin + beta-D-Glucose (R13081, EC 3.2.1.21). Catalysed by beta-glucosidase: HLB42_08350; beta-glucosidase: HLB42_08340.
  Tyramine <=> 4-Hydroxyphenylacetaldehyde. Tyramine + H2O + Oxygen <=> 4-Hydroxyphenylacetaldehyde + Ammonia + Hydrogen peroxide (R02382, EC 1.4.3.4). Catalysed by monoamine oxidase: HLB42_05865, HLB42_10890.
  (S)-4-Hydroxymandelonitrile <=> Dhurrin. Dhurrin + H2O <=> (S)-4-Hydroxymandelonitrile + beta-D-Glucose (R10035, EC 3.2.1.21). Catalysed by beta-glucosidase: HLB42_08350; beta-glucosidase: HLB42_08340.
  Reduced FMN <=> Prenylated FMNH2. Dimethylallyl phosphate + Reduced FMN <=> Prenylated FMNH2 + Orthophosphate (R11225, EC 2.5.1.129). Catalysed by flavin prenyltransferase: HLB42_06870.
  2-Hydroxyhepta-2,4-dienedioate <=> 2,4-Dihydroxyhept-2-enedioate. 2-Hydroxyhepta-2,4-dienedioate + H2O <=> 2,4-Dihydroxyhept-2-enedioate (R06897, EC 4.2.1.-). Catalysed by 2-oxo-hept-3-ene-1,7-dioate hydratase: hpaH (HLB42_19575).
  2-Oxohept-3-enedioate <=> 2,4-Dihydroxyhept-2-enedioate. 2-Oxohept-3-enedioate + H2O <=> 2,4-Dihydroxyhept-2-enedioate (R04132, EC 4.2.1.-). Catalysed by 2-oxo-hept-3-ene-1,7-dioate hydratase: hpaH.
  (GalNAc)2 (GlcA)1 (S)2 <=> DWA-2. G12336 + H2O <=> DWA-2 + N-Acetylgalactosamine 4-sulfate (R07825, EC 3.2.1.35). Catalysed by hyaluronoglucosaminidase: HLB42_05620.
  Molybdoenzyme molybdenum cofactor <=> Guanylyl molybdenum cofactor. Molybdoenzyme molybdenum cofactor + GTP <=> Guanylyl molybdenum cofactor + Diphosphate (R11581, EC 2.7.7.77). Catalysed by molybdenum cofactor guanylyltransferase: HLB42_04260.
  Molybdoenzyme molybdenum cofactor <=> Cytidylyl molybdenum cofactor. Molybdoenzyme molybdenum cofactor + CTP <=> Cytidylyl molybdenum cofactor + Diphosphate (R11582, EC 2.7.7.76). Catalysed by molybdenum cofactor cytidylyltransferase: HLB42_04625.
  Dopamine <=> 3,4-Dihydroxyphenylacetaldehyde. Dopamine + H2O + Oxygen <=> 3,4-Dihydroxyphenylacetaldehyde + Ammonia + Hydrogen peroxide (R04300, EC 1.4.3.4). Catalysed by monoamine oxidase: HLB42_05865, HLB42_10890.
  3-Methoxytyramine <=> 3-Methoxy-4-hydroxyphenylacetaldehyde. 3-Methoxytyramine + H2O + Oxygen <=> 3-Methoxy-4-hydroxyphenylacetaldehyde + Hydrogen peroxide + Ammonia (R04890, EC 1.4.3.4). Catalysed by monoamine oxidase: HLB42_05865, HLB42_10890.
  5-Oxoproline <=> L-Glutamate. ATP + 5-Oxoproline + 2 H2O <=> ADP + Orthophosphate + L-Glutamate (R00251, EC 3.5.2.9). Catalysed by 5-oxoprolinase (ATP-hydrolysing) subunit A: HLB42_19965.
  Propanoate <=> Propanoyl-CoA. ATP + Propanoate + CoA <=> AMP + Diphosphate + Propanoyl-CoA (R00925, EC 6.2.1.1). Catalysed by acetyl-CoA synthetase: acs.
  Propanoate <=> Propanoyl phosphate. ATP + Propanoate <=> ADP + Propanoyl phosphate (R01353, EC 2.7.2.1). Catalysed by acetate kinase: HLB42_16520.
  D-Tagatose 6-phosphate <=> D-Tagatose 1,6-bisphosphate. D-Tagatose 6-phosphate + ATP <=> D-Tagatose 1,6-bisphosphate + ADP (R03236, EC 2.7.1.11). Catalysed by 6-phosphofructokinase 1: pfkA.
  D-Tagatose 6-phosphate <=> D-Tagatose 1,6-bisphosphate. CTP + D-Tagatose 6-phosphate <=> CDP + D-Tagatose 1,6-bisphosphate (R03237, EC 2.7.1.11). Catalysed by 6-phosphofructokinase 1: pfkA.
  D-Tagatose 6-phosphate <=> D-Tagatose 1,6-bisphosphate. UTP + D-Tagatose 6-phosphate <=> UDP + D-Tagatose 1,6-bisphosphate (R03238, EC 2.7.1.11). Catalysed by 6-phosphofructokinase 1: pfkA.
  D-Tagatose 6-phosphate <=> D-Tagatose 1,6-bisphosphate. ITP + D-Tagatose 6-phosphate <=> IDP + D-Tagatose 1,6-bisphosphate (R03239, EC 2.7.1.11). Catalysed by 6-phosphofructokinase 1: pfkA.
  myo-Inositol 4-phosphate <=> myo-Inositol. myo-Inositol 4-phosphate + H2O <=> myo-Inositol + Orthophosphate (R01186, EC 3.1.3.25). Catalysed by myo-inositol-1(or 4)-monophosphatase: HLB42_00735.
  Glycerone <=> Glycerone phosphate. Phosphoenolpyruvate + Glycerone <=> Pyruvate + Glycerone phosphate (R01012, EC 2.7.1.121). Catalysed by phosphoenolpyruvate---glycerone phosphotransferase subunit DhaL: HLB42_01935.
  Agmatine <=> N-Carbamoylputrescine. Agmatine + H2O <=> N-Carbamoylputrescine + Ammonia (R01416, EC 3.5.3.12). Catalysed by agmatine deiminase: HLB42_01515.
  N-Carbamoylputrescine <=> Putrescine. N-Carbamoylputrescine + H2O <=> Putrescine + CO2 + Ammonia (R01152, EC 3.5.1.53). Catalysed by N-carbamoylputrescine amidase: aguB (HLB42_05105).
  4-Aminobutyraldehyde <=> 4-Aminobutanoate. 4-Aminobutyraldehyde + NADP+ + H2O <=> 4-Aminobutanoate + NADPH + H+ (R01986, EC 1.2.1.3). Catalysed by aldehyde dehydrogenase (NAD+): HLB42_04255.
  4-Aminobutyraldehyde <=> 4-Aminobutanoate. 4-Aminobutyraldehyde + NAD+ + H2O <=> 4-Aminobutanoate + NADH + H+ (R02549, EC 1.2.1.3). Catalysed by aldehyde dehydrogenase (NAD+): HLB42_04255.
  Agmatine <=> N1-[(S)-3-amino-3-carboxypropyl]agmatine. N1-[(S)-3-amino-3-carboxypropyl]agmatine + NADP+ + H2O <=> Agmatine + L-Aspartate 4-semialdehyde + NADPH + H+ (R13291, EC 1.5.1.55). Catalysed by carboxyaminopropylagmatine dehydrogenase: HLB42_03780.
  N1-[(S)-3-amino-3-carboxypropyl]agmatine <=> N1-(3-Aminopropyl)agmatine. N1-[(S)-3-amino-3-carboxypropyl]agmatine <=> N1-(3-Aminopropyl)agmatine + CO2 (R13284, EC 4.1.1.127). Catalysed by carboxyaminopropylagmatine decarboxylase: nspC (HLB42_08760).
  L-Noradrenaline <=> 3,4-Dihydroxymandelaldehyde. L-Noradrenaline + H2O + Oxygen <=> 3,4-Dihydroxymandelaldehyde + Ammonia + Hydrogen peroxide (R02532, EC 1.4.3.4). Catalysed by monoamine oxidase: HLB42_05865, HLB42_10890.
  3,4-Dihydroxymandelaldehyde <=> L-Adrenaline. L-Adrenaline + H2O + Oxygen <=> 3,4-Dihydroxymandelaldehyde + Methylamine + Hydrogen peroxide (R02919, EC 1.4.3.4). Catalysed by monoamine oxidase: HLB42_05865, HLB42_10890.
  L-Metanephrine <=> 3-Methoxy-4-hydroxyphenylglycolaldehyde. L-Metanephrine + H2O + Oxygen <=> 3-Methoxy-4-hydroxyphenylglycolaldehyde + Hydrogen peroxide + Methylamine (R04894, EC 1.4.3.4). Catalysed by monoamine oxidase: HLB42_05865, HLB42_10890.
  3,4-Dihydroxymandelaldehyde <=> 3,4-Dihydroxyphenylethyleneglycol. 3,4-Dihydroxyphenylethyleneglycol + NAD+ <=> 3,4-Dihydroxymandelaldehyde + NADH + H+ (R04880, EC 1.1.1.1). Catalysed by alcohol dehydrogenase, propanol-preferring: HLB42_20025.
  L-Normetanephrine <=> 3-Methoxy-4-hydroxyphenylglycolaldehyde. L-Normetanephrine + H2O + Oxygen <=> 3-Methoxy-4-hydroxyphenylglycolaldehyde + Ammonia + Hydrogen peroxide (R04893, EC 1.4.3.4). Catalysed by monoamine oxidase: HLB42_05865, HLB42_10890.
  Creatinine <=> Creatine. Creatinine + H2O <=> Creatine (R01884, EC 3.5.2.10). Catalysed by creatinine amidohydrolase: HLB42_16150, HLB42_17620.
  L-Glutamate 5-semialdehyde <=> L-Glutamate. L-Glutamate 5-semialdehyde + NAD+ + H2O <=> L-Glutamate + NADH + H+ (R00245, EC 1.2.1.88). Catalysed by 1-pyrroline-5-carboxylate dehydrogenase: HLB42_11440, pruA.
  3'-Phosphoadenylyl sulfate <=> Adenylyl sulfate. 3'-Phosphoadenylyl sulfate + H2O <=> Adenylyl sulfate + Orthophosphate (R00508, EC 3.1.3.7). Catalysed by bifunctional oligoribonuclease and PAP phosphatase NrnA: HLB42_13580.
  Parapyruvate <=> Pyruvate. Parapyruvate <=> 2 Pyruvate (R00008, EC 4.1.3.17). Catalysed by 4-hydroxy-4-methyl-2-oxoglutarate aldolase: HLB42_19830.
  UDP-L-arabinose <=> UDP-L-arabinofuranose (R09009, EC 5.4.99.9). Catalysed by UDP-galactopyranose mutase: glf.
  Raffinose <=> Sucrose. Raffinose + H2O <=> D-Galactose + Sucrose (R01103, EC 3.2.1.22). Catalysed by alpha-galactosidase: HLB42_01695.
  Melibiose <=> D-Glucose. Melibiose + H2O <=> D-Galactose + D-Glucose (R01101, EC 3.2.1.22). Catalysed by alpha-galactosidase: HLB42_01695.
  D-Gal alpha 1->6D-Gal alpha 1->6D-Glucose <=> D-Galactose. D-Gal alpha 1->6D-Gal alpha 1->6D-Glucose + H2O <=> D-Galactose + Melibiose (R05549, EC 3.2.1.22). Catalysed by alpha-galactosidase: HLB42_01695.
  Raffinose <=> Stachyose. Stachyose + H2O <=> Raffinose + D-Galactose (R03634, EC 3.2.1.22). Catalysed by alpha-galactosidase: HLB42_01695.
  sn-Glycerol 3-phosphate <=> Glycerone phosphate. sn-Glycerol 3-phosphate + NAD+ <=> Glycerone phosphate + NADH + H+ (R00842, EC 1.1.1.94). Catalysed by glycerol-3-phosphate dehydrogenase (NAD(P)+): HLB42_15550.
